Path2Models BMID000000140340: Zeatin biosynthesis
Organism: Apple proliferation phytoplasma
1 reaction and 1 gene.
The model assigns no subsystems; reactions are grouped by the KEGG pathway of their KEGG reaction, so a group may be only a fragment of its pathway. Arrows are two-way because the pipeline did not curate directions.

- Dimethylallyl diphosphate + polynucleotide <=> diphosphate(3-) + tRNA containing 6-isopentenyladenosine in the intracellular. delta2-isopentenyl-diphosphate:tRNA isopentenyltransferase (EC 2.5.1.75, 2.5.1.8), encoded by ATP_00125.